Cardiolipin Biosynthesis CL(a-13:0/18:0/a-25:0/a-25:0) (SMP0239667)

Organism: Homo sapiens
Category: Metabolite Pathway / Metabolic

Description
Cardiolipin (CL) is an important component of the inner mitochondrial membrane where it constitutes about 20% of the total lipid composition. It is essential for the optimal function of numerous enzymes that are involved in mitochondrial energy metabolism (Wikipedia). Cardiolipin biosynthesis occurs mainly in the mitochondria, but there also exists an alternative synthesis route for CDP-diacylglycerol that takes place in the endoplasmic reticulum. This second route may supplement this pathway. All membrane-localized enzymes are coloured dark green in the image. First, dihydroxyacetone phosphate (or glycerone phosphate) from glycolysis is used by the cytosolic enzyme glycerol-3-phosphate dehydrogenase [NAD(+)] to synthesize sn-glycerol 3-phosphate. Second, the mitochondrial outer membrane enzyme glycerol-3-phosphate acyltransferase esterifies an acyl-group to the sn-1 position of sn-glycerol 3-phosphate to form 1-acyl-sn-glycerol 3-phosphate (lysophosphatidic acid or LPA). Third, the enzyme 1-acyl-sn-glycerol-3-phosphate acyltransferase converts LPA into phosphatidic acid (PA or 1,2-diacyl-sn-glycerol 3-phosphate) by esterifying an acyl-group to the sn-2 position of the glycerol backbone. PA is then transferred to the inner mitochondrial membrane to continue cardiolipin synthesis. Fourth, magnesium-dependent phosphatidate cytidylyltransferase catalyzes the conversion of PA into CDP-diacylglycerol. Fifth, CDP-diacylglycerol--glycerol-3-phosphate 3-phosphatidyltransferase synthesizes phosphatidylglycerophosphate (PGP). Sixth, phosphatidylglycerophosphatase and protein-tyrosine phosphatase dephosphorylates PGP to form phosphatidylglycerol (PG). Last, cardiolipin synthase catalyzes the synthesis of cardiolipin by transferring a phosphatidyl group from a second CDP-diacylglycerol to PG. It requires a divalent metal cation cofactor.

Reactions among these elements
1. Dihydroxyacetone phosphate + NADH => Glycerol 3-phosphate + NAD; enzyme: Glycerol-3-phosphate dehydrogenase [NAD(+)], cytoplasmic (GPD1)
2. Anteisotridecanoyl-CoA + Glycerol 3-phosphate => Coenzyme A + LysoPA(a-13:0/0:0); enzyme: Glycerol-3-phosphate acyltransferase (GPAM)

Proteins
Glycerol-3-phosphate dehydrogenase [NAD(+)], cytoplasmic (GPD1, P21695); 1-Acyl-sn-glycerol-3-phosphate acyltransferase epsilon (AGPAT5, Q9NUQ2); Phosphatidate cytidylyltransferase 2 (CDS2, O95674); CDP-diacylglycerol--glycerol-3-phosphate 3-phosphatidyltransferase, mitochondrial (PGS1, Q32NB8); Phosphatidylglycerophosphatase and protein-tyrosine phosphatase 1 (PTPMT1, Q8WUK0); Cardiolipin synthase (CRLS1, Q9UJA2); Glycerol-3-phosphate acyltransferase

Genes in the diagram
GPAM

Metabolites
Anteisotridecanoyl-CoA; CDP-DG(a-25:0/a-25:0); Coenzyme A; Cytidine monophosphate; Cytidine triphosphate; Dihydroxyacetone phosphate; Glycerol 3-phosphate; Hydrogen Ion; LysoPA(a-13:0/0:0); NAD; NADH; PG(16:0/16:0); Phosphate; Pyrophosphate; Stearoyl-CoA; Water

References
PMID 16678169, PMID 21173190, PMID 22409430, PMID 16460752, PMID 24549054, PMID 7772607, PMID 14702039, PMID 17974005